One subsystem of Path2Models BMID000000140498, a genome-scale metabolic model of Thermus thermophilus (strain HB8 / ATCC 27634 / DSM 579): 12 reactions and 26 genes.
The model assigns no subsystems; reactions are grouped by the KEGG pathway of their KEGG reaction, so a group may be only a fragment of its pathway. Arrows are two-way because the pipeline did not curate directions.

- ATP + 5-phosphoribosyl diphosphate ⇌ diphosphate(3-) + 1-(5-phospho-D-ribosyl)-ATP in the intracellular. 1-(5-phospho-D-ribosyl)-ATP:diphosphate phospho-alpha-D-ribosyl-transferase (EC 2.4.2.17), encoded by hisG or TTH_RS00680 or MetaCyc_GH8R_135_MONOMER or MetaCyc_GH8R_136_MONOMER.
- H(+) + diphosphate(3-) + 1-(5-phosphoribosyl)-5'-AMP ⇌ 1-(5-phospho-D-ribosyl)-ATP + H2O in the intracellular. Phosphoribosyl-ATP pyrophosphohydrolase (EC 3.6.1.31), encoded by hisIE or MetaCyc_GH8R_1481_MONOMER.
- 3-(imidazol-4-yl)-2-oxopropyl phosphate(2-) + L-glutamate ⇌ L-histidinol phosphate(1-) + 2-oxoglutarate in the intracellular. 5-Amino-2-oxopentanoate:2-oxoglutarate aminotransferase (EC 2.6.1.9), encoded by TTH_RS02230 or TTH_RS10315 or MetaCyc_GH8R_449_MONOMER.
- L-histidinol(1+) + phosphate ⇌ L-histidinol phosphate(1-) + H2O in the intracellular. L-Histidinol-phosphate phosphohydrolase (EC 3.1.3.15), encoded by TTH_RS01745 or MetaCyc_GH8R_348_MONOMER.
- 3-(imidazol-4-yl)-2-oxopropyl phosphate(2-) + H2O ⇌ D-erythro-1-(imidazol-4-yl)glycerol 3-phosphate(2-) in the intracellular. D-erythro-1-(Imidazol-4-yl)glycerol 3-phosphate hydro-lyase (EC 4.2.1.19), encoded by hisB or MetaCyc_GH8R_450_MONOMER.
- H(+) + D-erythro-1-(imidazol-4-yl)glycerol 3-phosphate(2-) + 5-amino-1-(5-phospho-D-ribosyl)imidazole-4-carboxamide(2-) + L-glutamate ⇌ 5-[(5-phospho-1-deoxy-D-ribulos-1-ylimino)methylamino]-1-(5-phospho-D-ribosyl)imidazole-4-carboxamide + L-glutamine zwitterion in the intracellular. R04558 (EC 2.4.2.-, 4.1.3.-), encoded by hisF or hisH or MetaCyc_GH8R_451_MONOMER or MetaCyc_GH8R_1480_MONOMER.
- 1-(5-phospho-D-ribosyl)-5-[(5-phospho-D-ribosylamino)methylideneamino]imidazole-4-carboxamide(4-) ⇌ 5-[(5-phospho-1-deoxy-D-ribulos-1-ylimino)methylamino]-1-(5-phospho-D-ribosyl)imidazole-4-carboxamide in the intracellular. N-(5'-Phospho-D-ribosylformimino)-5-amino-1- (5''-phospho-D-ribosyl)-4-imidazolecarboxamide ketol-isomerase (EC 5.3.1.16), encoded by hisA or MetaCyc_GH8R_1197_MONOMER.
- 1-(5-phospho-D-ribosyl)-5-[(5-phospho-D-ribosylamino)methylideneamino]imidazole-4-carboxamide(4-) ⇌ 1-(5-phosphoribosyl)-5'-AMP + H2O in the intracellular. 1-(5-phospho-D-ribosyl)-AMP 1,6-hydrolase (EC 3.5.4.19), encoded by hisIE or MetaCyc_GH8R_1481_MONOMER.
- H(+) + S-adenosyl-L-homocysteine + N(pros)-methyl-L-histidine ⇌ L-histidine zwitterion + S-adenosyl-L-methionine in the intracellular. S-adenosyl-L-methionine:L-histidine N-methyltransferase (EC 2.1.1.-), encoded by TTH_RS01160 or TTH_RS02135 or TTH_RS04725.
- H2O + L-histidinal + NAD(+) ⇌ 2 H(+) + NADH(2-) + L-histidine zwitterion in the intracellular. L-histidinal:NAD+ oxidoreductase (EC 1.1.1.23), encoded by hisD or MetaCyc_GH8R_752_MONOMER.
- 2 H(+) + NADH(2-) + imidazole-4-acetate ⇌ imidazole-4-acetaldehyde + H2O + NAD(+) in the intracellular. Imidazole acetaldehyde:NAD+ oxidoreductase (EC 1.2.1.3), encoded by TTH_RS04470 or MetaCyc_GH8R_898_MONOMER.
- H(+) + NADH(2-) + L-histidinal ⇌ L-histidinol(1+) + NAD(+) in the intracellular. L-Histidinol:NAD+ oxidoreductase (EC 1.1.1.23), encoded by hisD or MetaCyc_GH8R_752_MONOMER.

Genes: TTH_RS04470, MetaCyc_GH8R_898_MONOMER, hisG, TTH_RS00680, MetaCyc_GH8R_135_MONOMER, MetaCyc_GH8R_136_MONOMER, hisD, MetaCyc_GH8R_752_MONOMER, TTH_RS01745, MetaCyc_GH8R_348_MONOMER, TTH_RS02230, TTH_RS10315, MetaCyc_GH8R_449_MONOMER, hisB, MetaCyc_GH8R_450_MONOMER, hisA, MetaCyc_GH8R_1197_MONOMER, hisIE, MetaCyc_GH8R_1481_MONOMER, hisF, hisH, MetaCyc_GH8R_451_MONOMER, MetaCyc_GH8R_1480_MONOMER, TTH_RS01160, TTH_RS02135, TTH_RS04725

Subsystem: Histidine metabolism